One subsystem of lane821s003037_bin.1.p (franciscozorrilla/soil_auxo), a genome-scale metabolic model of an organism or community that the file does not name: 3 reactions and 3 genes.
The model file names no subsystems; reactions are grouped by the subsystem or pathway that their identifiers have in BiGG, VMH, KEGG or MetaCyc, so a group may be only a fragment of its pathway.

1. Deoxyadenosine kinase, EC 2.7.1.145, 2.7.1.74, 2.7.1.76
   ATP + Deoxyadenosine => ADP + DAMP + H+  (cytosol)
   Genes: NODE_1_length_1559792_cov_424_645268_1220

2. Deoxyguanosine kinase, EC 2.7.1.113, 2.7.1.145, 2.7.1.74
   ATP + Deoxyguanosine => ADP + DGMP + H+  (cytosol)
   Genes: NODE_1_length_1559792_cov_424_645268_1219

3. Nucleoside diphosphate kinase  ATPIDP, EC 2.7.4.6
   ATP + IDP <=> ADP + ITP  (cytosol)
   Genes: NODE_5_length_507055_cov_421_790113_252

Subsystem: Purine metabolism